One subsystem of v4.1.2 (Halion1/dFBA-Y.lipo), a genome-scale metabolic model of Yarrowia lipolytica: 22 reactions and 11 genes.

reaction | equation | compartment | EC | gene rule | PMID
2-oxo-4-methyl-3-carboxypentanoate decarboxylation | (2S)-2-isopropyl-3-oxosuccinate + H+ -> 4-methyl-2-oxopentanoate + carbon dioxide | mitochondrion | 2.6.1.42 | YALI0D01265g | -
leucine transaminase | 2-oxoglutarate + L-leucine <-> 4-methyl-2-oxopentanoate + L-glutamate | mitochondrion | 2.6.1.42 | YALI0D01265g | 8798704
isoleucine transaminase | 2-oxoglutarate + L-isoleucine <-> (S)-3-methyl-2-oxopentanoate + L-glutamate | mitochondrion | 2.6.1.42 | YALI0D01265g | 8798704
valine transaminase, mitochondiral | 2-oxoglutarate + L-valine <-> 3-methyl-2-oxobutanoate + L-glutamate | mitochondrion | 2.6.1.42 | YALI0D01265g | 9748245
2-isopropylmalate synthase | 3-methyl-2-oxobutanoate + acetyl-CoA + H2O -> coenzyme A + H+ + 2-isopropylmalate | mitochondrion | 2.3.3.13 | YALI0B07447g | 6090272
3-isopropylmalate dehydratase | (2R,3S)-3-isopropylmalate <-> 2-isopropylmaleic acid + H2O | cytoplasm | 4.2.1.33 | YALI0B01364g | 3071717
2-isopropylmalate hydratase | 2-isopropylmaleic acid + H2O <-> 2-isopropylmalate | cytoplasm | 4.2.1.33 | YALI0B01364g | 3071717
3-isopropylmalate dehydrogenase | (2R,3S)-3-isopropylmalate + NAD -> (2S)-2-isopropyl-3-oxosuccinate + H+ + NADH | cytoplasm | 1.1.1.85 | YALI0C00407g | 6297759
2-oxo-4-methyl-3-carboxypentanoate decarboxylation | (2S)-2-isopropyl-3-oxosuccinate + H+ -> 4-methyl-2-oxopentanoate + carbon dioxide | cytoplasm | 2.6.1.42 | YALI0F19910g | -
leucine transaminase | 2-oxoglutarate + L-leucine <-> 4-methyl-2-oxopentanoate + L-glutamate | cytoplasm | 2.6.1.42 | YALI0F19910g | 9748245
isoleucine transaminase | 2-oxoglutarate + L-isoleucine <-> (S)-3-methyl-2-oxopentanoate + L-glutamate | cytoplasm | 2.6.1.42 | YALI0F19910g | 8798704
valine transaminase | 2-oxoglutarate + L-valine <-> 3-methyl-2-oxobutanoate + L-glutamate | cytoplasm | 2.6.1.42 | YALI0F19910g | 9748245
2-isopropylmalate synthase | 3-methyl-2-oxobutanoate + acetyl-CoA + H2O -> 2-isopropylmalate + coenzyme A + H+ | cytoplasm | 2.3.3.13 | YALI0B07447g | 6090272
acetolactate synthase | H+ + 2 pyruvate -> 2-acetyllactic acid + carbon dioxide | mitochondrion | 2.2.1.6 | YALI0C00253g or (YALI0C09636g and YALI0C00253g) | 8972574
acetohydroxy acid isomeroreductase | 2-acetyllactic acid + H+ + NADPH -> (R)-2,3-dihydroxy-3-methylbutanoate + NADP(+) | mitochondrion | 1.1.1.86 | YALI0D03135g | 8972574
dihydroxy-acid dehydratase (2,3-dihydroxy-3-methylbutanoate) | (R)-2,3-dihydroxy-3-methylbutanoate -> 3-methyl-2-oxobutanoate + H2O | mitochondrion | 4.2.1.9 | YALI0C23408g | 14576278
L-serine deaminase | L-serine -> ammonium + pyruvate | cytoplasm | 4.3.1.17, 4.3.1.19 | YALI0E10307g | 2194168
L-threonine deaminase | L-threonine -> 2-oxobutanoate + ammonium | cytoplasm | 4.3.1.17, 4.3.1.19 | YALI0E10307g | 1628804
L-threonine deaminase | L-threonine -> 2-oxobutanoate + ammonium | mitochondrion | 4.3.1.19 | YALI0D02497g | 3289762
2-aceto-2-hydroxybutanoate synthase | 2-oxobutanoate + H+ + pyruvate -> (S)-2-acetyl-2-hydroxybutanoate + carbon dioxide | mitochondrion | 2.2.1.6 | YALI0C00253g or (YALI0C09636g and YALI0C00253g) | 8972574
ketol-acid reductoisomerase (2-aceto-2-hydroxybutanoate) | (S)-2-acetyl-2-hydroxybutanoate + H+ + NADPH -> (2R,3R)-2,3-dihydroxy-3-methylpentanoate + NADP(+) | mitochondrion | 1.1.1.86 | YALI0D03135g | 3027658
dihydroxy-acid dehydratase (2,3-dihydroxy-3-methylpentanoate) | (2R,3R)-2,3-dihydroxy-3-methylpentanoate -> (S)-3-methyl-2-oxopentanoate + H2O | mitochondrion | 4.2.1.9 | YALI0C23408g | 14576278

Genes: YALI0C00253g, YALI0C09636g, YALI0B01364g, YALI0B07447g, YALI0F19910g, YALI0D01265g, YALI0C00407g, YALI0D03135g, YALI0C23408g, YALI0E10307g, YALI0D02497g

Subsystem: Valine, leucine and isoleucine biosynthesis